1262832.0 (lanl/friendlyNets): Amino sugar and nucleotide sugar metabolism
Organism: Clostridium sp. CAG:7
13 reactions and 14 genes.
The model file names no subsystems; reactions are grouped by the subsystem or pathway that their identifiers have in BiGG, VMH, KEGG or MetaCyc, so a group may be only a fragment of its pathway.

- CDP-glucose → CDP-4-dehydro-6-deoxy-D-glucose + H2O in the cytosol. CDPglucose 4,6-hydro-lyase (EC 4.2.1.45), encoded by CCY43919.1.
- Neu5Ac ⇌ N-Acetyl-D-mannosamine + Pyruvate in the cytosol. N-Acetylneuraminate pyruvate-lyase (N-acetyl-D-mannosamine-forming) (EC 2.7.1.59, 4.1.3.3, 4.2.1.66), encoded by CCY42597.1.
- ATP + N-Acetyl-D-mannosamine → N-Acetylmannosamine 6-phosphate + ADP + H+ in the cytosol. ATP:N-acyl-D-mannosamine 6-phosphotransferase (EC 2.7.1.60), encoded by CCY42600.1.
- N-Acetyl-D-glucosamine ⇌ N-Acetyl-D-mannosamine in the cytosol. N-acetyl-D-glucosamine 2-epimerase (EC 2.7.1.59, 5.1.3.8), encoded by CCY42873.1.
- N-Acetyl-D-glucosamine 6-phosphate + H2O ⇌ Acetate + D-Glucosamine phosphate in the cytosol. N-Acetyl-D-glucosamine-6-phosphate amidohydrolase (EC 3.5.1.25), encoded by CCY43080.1 or CCY42564.1 or CCY42604.1.
- H2O + D-Glucosamine phosphate → NH3 + D-fructose-6-phosphate in the cytosol. D-glucosamine-6-phosphate aminohydrolase (ketol isomerizing) (EC 3.5.99.6), encoded by CCY43266.1.
- D-Glucosamine1-phosphate ⇌ D-Glucosamine phosphate in the cytosol. D-Glucosamine 1-phosphate 1,6-phosphomutase (EC 5.4.2.10), encoded by CCY44419.1 or CCY41472.1.
- NADP + UDP-MurNAc ⇌ UDP-N-acetylglucosamine enolpyruvate + NADPH + H+ in the cytosol. UDP-N-acetylmuramate:NADP+ oxidoreductase (EC 1.1.1.158, 1.3.1.98), encoded by CCY41339.1.
- D-Glucosamine1-phosphate + Acetyl-CoA → N-Acetyl-D-glucosamine1-phosphate + CoA + H+ in the cytosol. Acetyl-CoA:D-glucosamine-1-phosphate N-acetyltransferase (EC 2.3.1.157), encoded by CCY41174.1.
- UTP + N-Acetyl-D-glucosamine1-phosphate → PPi + UDP-N-acetylglucosamine in the cytosol. UTP:N-acetyl-alpha-D-glucosamine-1-phosphate uridylyltransferase (EC 2.7.7.23), encoded by CCY41174.1.
- UDP-N-acetylglucosamine + Phosphoenolpyruvate → Phosphate + UDP-N-acetylglucosamine enolpyruvate in the cytosol. Phosphoenolpyruvate:UDP-N-acetyl-D-glucosamine 1-carboxyvinyl-transferase (EC 2.5.1.7), encoded by CCY41230.1 or CCY41875.1.
- UDP-N-acetylglucosamine → UDP-N-acetyl-D-galactosamine in the cytosol. UDP-N-acetyl-D-glucosamine 4-epimerase (EC 5.1.3.2, 5.1.3.7), no gene assigned.
- UDP-N-acetylglucosamine → UDP-N-acetyl-D-mannosamine in the cytosol. UDP-N-acetyl-D-glucosamine 2-epimerase (EC 5.1.3.14), no gene assigned.